One subsystem of 1950444.0 (lanl/friendlyNets), a genome-scale metabolic model of Bacteroidales bacterium UBA2295: 7 reactions and 9 genes.
The model file names no subsystems; reactions are grouped by the subsystem or pathway that their identifiers have in BiGG, VMH, KEGG or MetaCyc, so a group may be only a fragment of its pathway.

1. phosphate:oxaloacetate carboxy-lyase (adding phosphate;phosphoenolpyruvate-forming), EC 4.1.1.31
   Phosphate + Oxaloacetate + H+ <-> H2O + CO2 + Phosphoenolpyruvate  (cytosol)
   Genes: MDA3823635.1

2. (R)-Lactate:NAD+ oxidoreductase, EC 1.1.1.28
   D-Lactate + NAD <-> NADH + Pyruvate + H+  (cytosol)
   Genes: MDA3821130.1

3. (S)-Lactate:ferricytochrome-c 2-oxidoreductase, EC 1.1.2.3
   2 Cytochrome c3+ + L-Lactate <-> 2 Cytochrome c2+ + Pyruvate + 2 H+  (cytosol)
   Genes: MDA3822719.1

4. ATP:pyruvate,phosphate phosphotransferase, EC 2.7.9.1
   ATP + Phosphate + Pyruvate -> PPi + AMP + Phosphoenolpyruvate + 2 H+  (cytosol)
   Genes: MDA3822862.1 or MDA3823841.1

5. (S)-lactaldehyde:NAD+ oxidoreductase, EC 1.2.1.-, 1.2.1.21, 1.2.1.22
   L-Lactaldehyde + H2O + NAD <-> NADH + 2 H+ + L-Lactate  (cytosol)
   Genes: MDA3821123.1

6. (S)-Malate:NADP+ oxidoreductase(oxaloacetate-decarboxylating), EC 1.1.1.40
   NADP + L-Malate -> NADPH + CO2 + Pyruvate  (cytosol)
   Genes: MDA3822297.1

7. Acetyl-CoA:formate C-acetyltransferase, EC 2.3.1.54
   Acetyl-CoA + Formate -> CoA + Pyruvate  (cytosol)
   Genes: MDA3822853.1 or MDA3822154.1

Subsystem: Pyruvate metabolism